One subsystem of Lactobacillus salivarius strain JCM 1040 (Tjmoutinho/Lactobacillus), a genome-scale metabolic model of Ligilactobacillus salivarius: 3 reactions and 3 genes.
The model file names no subsystems; reactions are grouped by the subsystem or pathway that their identifiers have in BiGG, VMH, KEGG or MetaCyc, so a group may be only a fragment of its pathway.

1. (S)-3-Hydroxybutanoyl-CoA:NADP+ oxidoreductase, EC 1.1.1.157
   NADP + (S)-3-Hydroxybutyryl-CoA <=> NADPH + H+ + Acetoacetyl-CoA  (cytosol)
   Genes: 1624__SBML_DOT7SBML_DOT__peg_._1050 or 1624__SBML_DOT7SBML_DOT__peg_._1050

2. 4-Carboxymuconolactone carboxy-lyase, EC 4.1.1.44
   H+ + 4-Carboxymuconolactone => CO2 + 3-oxoadipate-enol-lactone  (cytosol)
   Genes: 1624__SBML_DOT7SBML_DOT__peg_._1041 or 1624__SBML_DOT7SBML_DOT__peg_._1042

3. 4-hydroxybenzoate,NADPH:oxygen oxidoreductase (1-hydroxylating, decarboxylating), EC 1.14.13.64
   H2O + NADP + CO2 + Quinol => NADPH + O2 + 2 H+ + 4-Hydroxybenzoate  (cytosol)

Genes: 1624__SBML_DOT7SBML_DOT__peg_._1050, 1624__SBML_DOT7SBML_DOT__peg_._1041, 1624__SBML_DOT7SBML_DOT__peg_._1042

Subsystem: Benzoate degradation